output_pathwaytools_IAI1 (PaulineGHG/aucomana): ethanol degradation IV
Organism: an organism or community that the file does not name
3 reactions and 4 genes.

reaction | equation | compartment | EC | gene rule | PMID
hydroperoxidase HPII(III) (catalase) | ethanol + hydrogen peroxide => 2 H2O + acetaldehyde | cytosol | - | (ECIAI1_4151) or (ECIAI1_1792) | -
gamma-Glu-gamma-aminobutyraldehyde dehydrogenase, NAD(P)H-dependent | acetaldehyde + H2O + NAD+ => NADH + 2 H+ + acetate | cytosol | - | ECIAI1_1325 | -
acetyl-CoA synthetase | coenzyme A + ATP + acetate => acetyl-CoA + diphosphate + AMP | cytosol | - | ECIAI1_4302 | -